One subsystem of CA (cumbof/muODE), a genome-scale metabolic model of an organism or community that the file does not name: 3 reactions.

- 2 GSH + Insulin ⇌ Oxidized glutathione + Insulin dithiol in the cytosol. Glutathione:protein-disulfide oxidoreductase (EC 1.8.4.2), no gene assigned.
- Oxidized glutathione + Protein dithiol ⇌ 2 GSH + Protein disulfide in the cytosol. Glutathione:protein-disulfide oxidoreductase (EC 1.8.4.2), no gene assigned.
- 2 GSH + glutaredoxin (oxidized) ⇌ Oxidized glutathione + glutaredoxin (reduced) in the cytosol. glutaredoxin reductase (EC 1.8.4.2), no gene assigned.

Subsystem: glutathione-glutaredoxin redox reactions